sulfur assimilation in an organism or community that the file does not name
Subsystem of Model Exported from COBRA Toolbox (emilpaulitz/PCM), a genome-scale metabolic model of an organism or community that the file does not name. It holds 7 reactions and 7 genes.

1. APS reductase (APSR_h_EXP_1), EC 1.8.4.9
   2 Glutathione + Adenosine 5-phosphosulfate → Adenosine 5-monophosphate + 2 H+, proton + Sulfite + Glutathione disulfide  (chloroplast)
   Genes: ATYo_0_1G55260

2. ATP sulfurylase (ATPSL_h_EXP_1), EC 2.7.7.4
   Adenosine 5-triphosphate + H+, proton + Sulfate → Diphosphate, Pyrophosphate + Adenosine 5-phosphosulfate  (chloroplast)
   Genes: ATYo_0_3G32050

3. APS reductase (APSR_h_EXP_2), EC 1.8.4.9
   2 Glutathione + Adenosine 5-phosphosulfate → Adenosine 5-monophosphate + 2 H+, proton + Sulfite + Glutathione disulfide  (chloroplast)
   Genes: ATYo_0_4G14310

4. ATP sulfurylase (ATPSL_h_EXP_2), EC 2.7.7.4
   Adenosine 5-triphosphate + H+, proton + Sulfate → Diphosphate, Pyrophosphate + Adenosine 5-phosphosulfate  (chloroplast)
   Genes: ATYo_0_4G21890

5. APS reductase (APSR_h_EXP_3), EC 1.8.4.9
   2 Glutathione + Adenosine 5-phosphosulfate → Adenosine 5-monophosphate + 2 H+, proton + Sulfite + Glutathione disulfide  (chloroplast)
   Genes: ATYo_0_4G29340

6. ATP sulfurylase (ATPSL_h_EXP_3), EC 2.7.7.4
   Adenosine 5-triphosphate + H+, proton + Sulfate → Diphosphate, Pyrophosphate + Adenosine 5-phosphosulfate  (chloroplast)
   Genes: ATYo_0_5G42940

7. SO3 reductase (SO3R_h), EC 1.8.7.1
   7 H+, proton + Sulfite + 6 Reduced ferredoxin → 3 H2O, water + 6 Oxidized ferredoxin + Hydrosulfide  (chloroplast)
   Genes: ATYo_0_5G13370

Genes: ATYo_0_1G55260, ATYo_0_4G14310, ATYo_0_4G29340, ATYo_0_3G32050, ATYo_0_4G21890, ATYo_0_5G42940, ATYo_0_5G13370